EMBL GEMs Lactobacillus brevis ATCC 367: genome-scale metabolic model of Lactobacillus brevis ATCC 367
Built automatically with CarveMe from the RefSeq genome (Machado et al. 2018, PMID 30192979).

The model has 1149 reactions, 864 metabolites and 433 genes. Metabolites by compartment: cytosol 587, extracellular space 158, periplasm 119.
The model file names no subsystems; reactions are grouped by the subsystem or pathway that their identifiers have in BiGG, VMH, KEGG or MetaCyc, so a group may be only a fragment of its pathway.

Subsystems (reactions, genes):
- Exchange and demand reactions: 155, 0
- Cell Envelope Biosynthesis: 101, 27
- Transport: 85, 63
- Glycerophospholipid metabolism: 84, 10
- Nucleotide Salvage Pathway: 83, 41
- Transport, Inner Membrane: 79, 33
- Alternate Carbon Metabolism: 68, 50
- Cofactor and Prosthetic Group Biosynthesis: 60, 43
- Transport, Outer Membrane Porin: 39, 0
- Transport, extracellular: 36, 25
- Inorganic Ion Transport and Metabolism: 25, 11
- Membrane Lipid Metabolism: 18, 5
- Glycolysis / Gluconeogenesis: 16, 22
- Purine and Pyrimidine Biosynthesis: 15, 12
- Methionine Metabolism: 12, 5
- Reactions with no subsystem: 11, 7
- Nucleotides and nucleic acids: 10, 3
- Pyruvate metabolism: 10, 10
- Pentose phosphate pathway: 10, 10
- Transport, Outer Membrane: 9, 0
- Folate Metabolism: 9, 5
- Membrane Metabolism: 9, 0
- Carbohydrates and related molecules: 8, 9
- Arginine and proline metabolism: 8, 6
- 4 hydroxyphenylacetate catabolism: 7, 2
- Alanine and Aspartate Metabolism: 6, 6
- Oxidative Phosphorylation: 6, 6
- Sterol Biosynthesis: 6, 3
- Butanoate metabolism: 5, 2
- Glycine and Serine Metabolism: 5, 3
- Vitamins and Cofactor Biosynthesis: 5, 2
- Nucleotide Metabolism: 4, 4
- Methylglyoxal Metabolism: 4, 6
- Cysteine Metabolism: 4, 4
- Threonine and Lysine Metabolism: 4, 4
- Starch and sucrose metabolism: 4, 4
- Pyrimidine metabolism: 4, 3
- Fatty Acid Metabolism: 4, 0
- Galactose metabolism: 4, 3
- 1 2 Propanediol Catabolism: 3, 2
- Tyrosine metabolism: 3, 1
- Murein Recycling: 3, 1
- Purine metabolism: 3, 2
- Glycerolipid metabolism: 3, 6
- Membrane bioenergetics: 3, 4
- Folate biosynthesis: 3, 0
- Energy Metabolism: 3, 2
- Citric Acid Cycle: 3, 1
- Putative Transporters: 3, 2
- Tyrosine, Tryptophan, and Phenylalanine Metabolism: 3, 3
- Murein Biosynthesis: 3, 4
- Anaplerotic Reactions: 3, 3
- Central Metabolism: 2, 1
- PHAs Metabolism: 2, 0
- Valine, leucine, and isoleucine metabolism: 2, 0
- Fatty Acid Degradation: 2, 1
- Amino Acid Metabolism: 2, 1
- Aromatic Compound degradation: 2, 1
- Nitrogen metabolism: 2, 2
- Secondary transporters: 2, 1
- Riboflavin metabolism: 2, 2
- Polyprenyl Metabolism: 2, 1
- Glutamate metabolism: 2, 3
- Glucan Metabolism: 2, 1
- Glyoxylate and dicarboxylate metabolism: 2, 1
- Amino acids and related molecules: 2, 1
- Mannitol Metabolism: 2, 1
- NAD Metabolism: 2, 2
- Biomass and maintenance functions: 2, 3
- Gluconeogenesis: 2, 0
- Respiration: 2, 2
- Glycine, serine, alanine, and threonine metabolism: 2, 1
- Xylan Metabolism: 2, 1
- Aromatic Compounds Degradation, B Ketoadipate pathway: 1, 0
- Benzoate degradation: 1, 1
- Carbohydrate Metabolism: 1, 1
- Pyruvate Met: 1, 1
- Nucleotides: 1, 1
- Redox Metabolism: 1, 1
- Sulfur metabolism: 1, 0
- ARG transport: 1, 1
- Cellulose Metabolism: 1, 0
- Alternate Carbon and Nitrogen source, Amines and Polyamines Metabolism: 1, 0
- Other Amino Acid Metabolism: 1, 1
- Phenylacetyl-CoA pathway: 1, 0
- Fatty acid activation: 1, 0
- Fatty acid synthesis: 1, 0
- Phosphate and sulfur: 1, 0
- Glycolysis: 1, 0
- Glycine, serine and threonine metabolism: 1, 0
- One carbon pool by folate: 1, 0
- Glyoxylate Metabolism: 1, 1
- Calvin cycle/Pentose phosphate pathway: 1, 0
- Glutathione metabolism: 1, 1
- Laminarine Metabolism: 1, 1
- ATP-driven transport: 1, 1
- Nicotinate and nicotinamide metabolism: 1, 1
- Other: 1, 0
- Nitrite metabolism: 1, 1
- TCA cycle: 1, 1
- Phenylalanine metabolism: 1, 0
- Propanoate metabolism: 1, 0
- Histidine metabolism: 1, 2
- Pyridoxine Metabolism: 1, 0
- Fructose and mannose metabolism: 1, 1
- Cofactor Metabolism: 1, 0
- Thiamine metabolism: 1, 1
- Tryptophan metabolism: 1, 3
- Aminosugar metabolism: 1, 1

Biomass reaction Biomass reaction: 0.000215957 10-Formyltetrahydrofolate + 0.497466 L-Alanine + 0.000215957 S-Adenosyl-L-methionine + 0.286451 L-Arginine + 0.233442 L-Asparagine + 0.233442 L-Aspartate + 52.4155 ATP + 0.00504062 Calcium + 0.00504062 Chloride + 0.000557809 Coenzyme A + 9.68419e-05 Co2+ + 0.129292 CTP + 0.000686609 Cu2+ + 0.0886878 L-Cysteine + 0.0253397 DATP + 0.0261638 DCTP + 0.0261638 DGTP + 0.0253397 DTTP + 0.000215957 Flavin adenine dinucleotide oxidized + 0.00650293 Fe2+ + 0.00756142 Fe3+ + 0.254849 L-Glutamine + 0.254849 L-Glutamate + 0.59329 Glycine + 0.208303 GTP + 47.0666 H2O + 0.0917461 L-Histidine + 0.281354 L-Isoleucine + 0.189029 Potassium + 0.436303 L-Leucine + 0.332324 L-Lysine + 0.148832 L-Methionine + 0.00840103 Magnesium + 0.000215957 5,10-Methylenetetrahydrofolate + 0.000669178 Mn2+ + 9.68419e-05 Menaquinol 8 + 0.00177318 Nicotinamide adenine dinucleotide + 0.000432883 Nicotinamide adenine dinucleotide phosphate + 0.179414 L-Phenylalanine + 0.214074 L-Proline + 0.000215957 Pyridoxal 5'-phosphate + 0.000215957 Riboflavin + 0.208977 L-Serine + 0.004201 Sulfate + 0.000215957 5,6,7,8-Tetrahydrofolate + 0.000215957 Thiamine diphosphate + 0.245675 L-Threonine + 0.0550478 L-Tryptophan + 0.133541 L-Tyrosine + 0.0968419 Undecaprenyl-diphospho-N-acetylmuramoyl-(N-acetylglucosamine)-L-ala-D-glu-meso-2,6-diaminopimeloyl-D-ala-D-ala + 0.139553 UTP + 0.409798 L-Valine + 0.000330231 Zinc => 52.2462 ADP + 52.2462 H+ + 52.242 Phosphate + 0.749462 Diphosphate